Thiamine metabolism in Paracoccus denitrificans
Subsystem of Paracoccus_newNamespaces_cFBA (Riemer1818/cattlelyst_models_2021), a genome-scale metabolic model of Paracoccus denitrificans. It holds 7 reactions and 5 genes.
The model file names no subsystems; reactions are grouped by the subsystem or pathway that their identifiers have in BiGG, VMH, KEGG or MetaCyc, so a group may be only a fragment of its pathway.

1. ATP:4-amino-5-hydroxymethyl-2-methylpyrimidine 5-phosphotransferase (rxn02484[c0]), EC 2.7.1.49
   ATP + Toxopyrimidine <=> H+ + ADP + 4-Amino-5-phosphomethyl-2-methylpyrimidine  (cytosol)
   Genes: fig|266.10.peg.2638

2. ATP:4-amino-2-methyl-5-phosphomethylpyrimidine phosphotransferase (rxn03108[c0]), EC 2.7.4.7
   H+ + ATP + 4-Amino-5-phosphomethyl-2-methylpyrimidine <=> ADP + 4-Amino-2-methyl-5-diphosphomethylpyrimidine  (cytosol)
   Genes: fig|266.10.peg.2638

3. 2 methyl 4 amino 5 hydroxymethylpyrimidine diphosphate 4 methyl 5 2 phosphoethyl thiazole 2 methyl 4 aminopyridine 5 methenyltransferase (rxn02305[c0]), EC 2.5.1.3
   4-Methyl-5--2-phosphoethyl-thiazole + 4-Amino-2-methyl-5-diphosphomethylpyrimidine <=> PPi + Thiamine phosphate  (cytosol)
   Genes: fig|266.10.peg.2634

4. thiamin monophosphate phosphohydrolase (rxn01539[c0]), EC 3.1.3.-, 3.1.3.100, 3.1.3.2
   H+ + Phosphate + Thiamin <=> H2O + Thiamine phosphate  (cytosol)

5. glycine oxidase (rxn07295[c0]), EC 1.4.3.19
   Glycine => 3 H+ + Iminoglycine  (cytosol)
   Genes: fig|266.10.peg.2637

6. ATP thiamine diphosphotransferase (rxn00440[c0]), EC 2.7.6.2
   ATP + Thiamin <=> H+ + TPP + AMP  (cytosol)
   Genes: fig|266.10.peg.4152

7. 1-Deoxy-D-xylulose-5-phosphate pyruvate-lyase (carboxylating) (rxn03909[c0]), EC 2.2.1.7
   H+ + Pyruvate + Glyceraldehyde3-phosphate => CO2 + 1-deoxy-D-xylulose5-phosphate  (cytosol)
   Genes: fig|266.10.peg.1347

Genes: fig|266.10.peg.2634, fig|266.10.peg.2638, fig|266.10.peg.2637, fig|266.10.peg.4152, fig|266.10.peg.1347